Lactobacillus vini DSM 20605 (Tjmoutinho/Lactobacillus): Porphyrin and chlorophyll metabolism
Organism: Liquorilactobacillus vini DSM 20605
15 reactions and 3 genes.
The model file names no subsystems; reactions are grouped by the subsystem or pathway that their identifiers have in BiGG, VMH, KEGG or MetaCyc, so a group may be only a fragment of its pathway.

- ATP + L-Glutamate + tRNA-Glu => PPi + AMP + H+ + L-Glutamyl-tRNA-Glu in the cytosol. L-Glutamate:tRNA(Glu) ligase (AMP-forming) (EC 6.1.1.17, 6.1.1.24), encoded by 1133569_._3_._peg_._2091.
- Protoporphyrin + Fe2+ <=> Heme + 2 H+ in the cytosol. protoheme ferro-lyase (protoporphyrin-forming) (EC 4.99.1.1), encoded by 1133569_._3_._peg_._1266.
- ATP + H+ + Cobinamide => Triphosphate + Adenosyl cobinamide in the cytosol. ATP:cobinamide Cobeta-adenosyltransferase (EC 2.5.1.17), no gene assigned.
- ATP + Adenosyl cobinamide <=> ADP + H+ + Adenosyl cobinamide phosphate in the cytosol. Adenosyl cobinamide kinase (EC 2.7.1.156), encoded by 1133569_._3_._peg_._1517.
- GTP + Adenosyl cobinamide <=> GDP + H+ + Adenosyl cobinamide phosphate in the cytosol. rxn04413 (EC 2.7.1.156), encoded by 1133569_._3_._peg_._1517.
- GTP + Adenosyl cobinamide phosphate => PPi + H+ + Adenosylcobinamide-GDP in the cytosol. Adenosyl cobinamide phosphate guanyltransferase (EC 2.7.7.62), no gene assigned.
- alpha-Ribazole + Adenosylcobinamide-GDP => H+ + GMP + Calomide in the cytosol. Adenosylcobalamin 5'-phosphate synthase (EC 2.7.8.26), no gene assigned.
- 6 H2O + 2 Protoporphyrin => 3 O2 + 2 ProtoporphyrinogenIX in the cytosol. Protoporphyrinogen-IX:oxygen oxidoreductase (EC 1.3.3.4), no gene assigned.
- 2 H2O + 2 CO2 + ProtoporphyrinogenIX => O2 + 2 H+ + CoproporphyrinogenIII in the cytosol. Coproporphyrinogen:oxygen oxidoreductase(decarboxylating) (EC 1.3.3.3), no gene assigned.
- 4 CO2 + CoproporphyrinogenIII => 4 H+ + UroporphyrinogenIII in the cytosol. Uroporphyrinogen-III carboxy-lyase (EC 4.1.1.37), no gene assigned.
- 2 S-Adenosyl-L-methionine + UroporphyrinogenIII => 2 S-Adenosyl-homocysteine + H+ + Precorrin 2 in the cytosol. S-Adenosyl-L-methionine:uroporphyrin-III C-methyltransferase (EC 2.1.1.107), no gene assigned.
- NAD + Precorrin 2 => NADH + 2 H+ + Sirohydrochlorin in the cytosol. S-Adenosyl-L-methionine:uroporphyrin-III C-methyltransferase (EC 1.3.1.76), no gene assigned.
- Sirohydrochlorin + Fe2+ => 2 H+ + Siroheme in the cytosol. S-Adenosyl-L-methionine:uroporphyrin-III C-methyltransferase (EC 4.99.1.4), no gene assigned.
- Nicotinate ribonucleotide + Dimethylbenzimidazole => H+ + Niacin + alpha-Ribazole 5'-phosphate in the cytosol. Nicotinate-nucleotide:dimethylbenzimidazole phospho-D-ribosyltransferase (EC 2.4.2.21), no gene assigned.
- H2O + alpha-Ribazole 5'-phosphate => Phosphate + alpha-Ribazole in the cytosol. alpha-ribazole 5-phosphate phosphatase (EC 3.1.3.73), no gene assigned.